# Biosynthesis of cofactors - Pseudomonas gorinensis (part 1 of 2)
KEGG pathway psk01240
Organism: Pseudomonas gorinensis (Prokaryotes > Bacteria > other Gammaproteobacteria > Pseudomonas)
Projected from a reference pathway through KEGG orthologs, so not all of it need apply to this organism.
Only part of this genome's gene assignments is listed here.
Class: Pathway map

Heme biosynthesis, plants and bacteria, glutamate => heme (module M00121, complete in this genome)
Step 1: L-Glutamate => L-Glutamyl-tRNA(Glu). tRNA(Glu) + L-Glutamate + ATP <=> L-Glutamyl-tRNA(Glu) + Diphosphate + AMP (R05578, EC 6.1.1.17). Catalysed by glutamyl-tRNA synthetase: U771_22040.
Step 2: L-Glutamyl-tRNA(Glu) => (S)-4-Amino-5-oxopentanoate. L-Glutamyl-tRNA(Glu) + NADPH + H+ <=> (S)-4-Amino-5-oxopentanoate + tRNA(Glu) + NADP+ (R04109, EC 1.2.1.70). Catalysed by glutamyl-tRNA reductase: U771_04225.
Step 3: (S)-4-Amino-5-oxopentanoate => 5-Aminolevulinate. 5-Aminolevulinate <=> (S)-4-Amino-5-oxopentanoate (R02272, EC 5.4.3.8). Catalysed by glutamate-1-semialdehyde 2,1-aminomutase: U771_27780.
Step 4: 5-Aminolevulinate => Porphobilinogen. 2 5-Aminolevulinate <=> Porphobilinogen + 2 H2O (R00036, EC 4.2.1.24). Catalysed by porphobilinogen synthase: U771_11120, U771_30565.
Step 5: Porphobilinogen => Hydroxymethylbilane. 4 Porphobilinogen + H2O <=> Hydroxymethylbilane + 4 Ammonia (R00084, EC 2.5.1.61). Catalysed by hydroxymethylbilane synthase: U771_30670.
Step 6: Hydroxymethylbilane => Uroporphyrinogen III. Hydroxymethylbilane <=> Uroporphyrinogen III + H2O (R03165, EC 4.2.1.75). Catalysed by uroporphyrinogen-III synthase: U771_30664.
Step 7: Uroporphyrinogen III => Coproporphyrinogen III. Uroporphyrinogen III <=> Coproporphyrinogen III + 4 CO2 (R03197, EC 4.1.1.37). Catalysed by uroporphyrinogen decarboxylase: hemE (U771_02455).
Step 8: Coproporphyrinogen III => Protoporphyrinogen IX. Coproporphyrinogen III + Oxygen <=> Protoporphyrinogen IX + 2 CO2 + 2 H2O (R03220, EC 1.3.3.3). Catalysed by coproporphyrinogen III oxidase: U771_00330. Alternatively: Coproporphyrinogen III + 2 S-Adenosyl-L-methionine <=> Protoporphyrinogen IX + 2 CO2 + 2 L-Methionine + 2 5'-Deoxyadenosine (R06895, EC 1.3.98.3). Catalysed by oxygen-independent coproporphyrinogen III oxidase: U771_13685, U771_13690, U771_23760.
Step 9: Protoporphyrinogen IX => Protoporphyrin. Protoporphyrinogen IX + 3 Acceptor <=> Protoporphyrin + 3 Reduced acceptor (R12605, EC 1.3.99.-). Catalysed by protoporphyrinogen IX oxidase: U771_28705.
Step 10: Protoporphyrin => Heme. Protoporphyrin + Fe2+ <=> Heme + 2 H+ (R00310, EC 4.98.1.1). Catalysed by protoporphyrin/coproporphyrin ferrochelatase: U771_04320.

Cobalamin biosynthesis, cobyrinate a,c-diamide => cobalamin (module M00122, complete in this genome)
Step 1: Cob(II)yrinate a,c diamide => Adenosyl cobyrinate a,c diamide. 2 ATP + 2 Cob(II)yrinate a,c diamide + [Reduced NADPH---hemoprotein reductase] <=> 2 Triphosphate + 2 Adenosyl cobyrinate a,c diamide + [Oxidized NADPH---hemoprotein reductase] (R12184, EC 2.5.1.17). Catalysed by cob(I)alamin adenosyltransferase: U771_25555; cob(I)alamin adenosyltransferase: U771_23380.
Step 2: Adenosyl cobyrinate a,c diamide => Adenosyl cobyrinate hexaamide. Adenosyl cobyrinate a,c diamide + 4 L-Glutamine + 4 ATP + 4 H2O <=> Adenosyl cobyrinate hexaamide + 4 L-Glutamate + 4 Orthophosphate + 4 ADP (R05225, EC 6.3.5.10). Catalysed by adenosylcobyric acid synthase: U771_23355.
Step 3: Adenosyl cobyrinate hexaamide => Adenosyl cobinamide. ATP + Adenosyl cobyrinate hexaamide + (R)-1-Aminopropan-2-ol <=> ADP + Orthophosphate + Adenosyl cobinamide (R07302, EC 6.3.1.10). Catalysed by cobalamin biosynthesis protein CobC: U771_23360; adenosylcobinamide-phosphate synthase: U771_23365.
Step 4: Adenosyl cobinamide => Adenosyl cobinamide phosphate. Adenosyl cobinamide + ATP <=> Adenosyl cobinamide phosphate + ADP (R05221, EC 2.7.1.156). Catalysed by adenosylcobinamide kinase / adenosylcobinamide-phosphate guanylyltransferase: U771_23350. Alternatively: Adenosyl cobinamide + GTP <=> Adenosyl cobinamide phosphate + GDP (R06558, EC 2.7.1.156). Catalysed by adenosylcobinamide kinase / adenosylcobinamide-phosphate guanylyltransferase: U771_23350.
* Alternative to steps 3-4: Adenosyl cobyrinate hexaamide => Adenosyl cobinamide phosphate. Adenosyl cobyrinate hexaamide + D-1-Aminopropan-2-ol O-phosphate + ATP <=> Adenosyl cobinamide phosphate + ADP + Orthophosphate (R06529, EC 6.3.1.10). Catalysed by cobalamin biosynthesis protein CobC: U771_23360; adenosylcobinamide-phosphate synthase: U771_23365.
Step 5: Adenosyl cobinamide phosphate => Adenosine-GDP-cobinamide. Adenosyl cobinamide phosphate + GTP <=> Adenosine-GDP-cobinamide + Diphosphate (R05222, EC 2.7.7.62). Catalysed by adenosylcobinamide kinase / adenosylcobinamide-phosphate guanylyltransferase: U771_23350.
Step 6: New starting compound: Dimethylbenzimidazole => N1-(5-Phospho-alpha-D-ribosyl)-5,6-dimethylbenzimidazole. Nicotinate D-ribonucleotide + Dimethylbenzimidazole <=> Nicotinate + N1-(5-Phospho-alpha-D-ribosyl)-5,6-dimethylbenzimidazole + H+ (R04148, EC 2.4.2.21). Catalysed by nicotinate-nucleotide--dimethylbenzimidazole phosphoribosyltransferase: U771_23345.
Step 7: N1-(5-Phospho-alpha-D-ribosyl)-5,6-dimethylbenzimidazole => alpha-Ribazole. N1-(5-Phospho-alpha-D-ribosyl)-5,6-dimethylbenzimidazole + H2O <=> alpha-Ribazole + Orthophosphate (R04594, EC 3.1.3.73). Catalysed by alpha-ribazole phosphatase: U771_23340.
Step 8: Adenosine-GDP-cobinamide + alpha-Ribazole => Cobamide coenzyme. Cobamide coenzyme + GMP <=> Adenosine-GDP-cobinamide + alpha-Ribazole (R05223, EC 2.7.8.26). Catalysed by adenosylcobinamide-GDP ribazoletransferase: U771_23335.

Pimeloyl-ACP biosynthesis, BioC-BioH pathway, malonyl-ACP => pimeloyl-ACP (module M00572, complete in this genome)
Step 1: Malonyl-[acyl-carrier protein] => Malonyl-[acp] methyl ester. S-Adenosyl-L-methionine + Malonyl-[acyl-carrier protein] <=> S-Adenosyl-L-homocysteine + Malonyl-[acp] methyl ester (R09543, EC 2.1.1.197). Catalysed by malonyl-CoA O-methyltransferase: U771_29035.
Step 2: Malonyl-[acp] methyl ester => 3-Ketoglutaryl-[acp] methyl ester. Malonyl-[acp] methyl ester + Malonyl-[acyl-carrier protein] <=> 3-Ketoglutaryl-[acp] methyl ester + CO2 + Acyl-carrier protein (R10115, EC 2.3.1.179, 2.3.1.41). Catalysed by 3-oxoacyl-[acyl-carrier-protein] synthase I: U771_02560, U771_10150; 3-oxoacyl-[acyl-carrier-protein] synthase II: U771_02545, U771_12465, U771_16775, U771_24455.
Step 3: 3-Ketoglutaryl-[acp] methyl ester => 3-Hydroxyglutaryl-[acp] methyl ester. 3-Ketoglutaryl-[acp] methyl ester + NADPH + H+ <=> 3-Hydroxyglutaryl-[acp] methyl ester + NADP+ (R10116, EC 1.1.1.100). Catalysed by 3-oxoacyl-[acyl-carrier protein] reductase: fabG (U771_02550), U771_03605, U771_06530, U771_06535, U771_11810, U771_18425, U771_18810, U771_24150, fabG (U771_24465).
Step 4: 3-Hydroxyglutaryl-[acp] methyl ester => Enoylglutaryl-[acp] methyl ester. 3-Hydroxyglutaryl-[acp] methyl ester <=> Enoylglutaryl-[acp] methyl ester + H2O (R10117, EC 4.2.1.59). Catalysed by 3-hydroxyacyl-[acyl-carrier-protein] dehydratase: U771_07560.
Step 5: Enoylglutaryl-[acp] methyl ester => Glutaryl-[acp] methyl ester. Enoylglutaryl-[acp] methyl ester + NADPH + H+ <=> Glutaryl-[acp] methyl ester + NADP+ (R10118, EC 1.3.1.10). Catalysed by enoyl-[acyl-carrier protein] reductase I: U771_12480.
Step 6: Glutaryl-[acp] methyl ester => 3-Ketopimeloyl-[acp] methyl ester. Glutaryl-[acp] methyl ester + Malonyl-[acyl-carrier protein] <=> 3-Ketopimeloyl-[acp] methyl ester + CO2 + Acyl-carrier protein (R10119, EC 2.3.1.179, 2.3.1.41). Catalysed by 3-oxoacyl-[acyl-carrier-protein] synthase I: U771_02560, U771_10150; 3-oxoacyl-[acyl-carrier-protein] synthase II: U771_02545, U771_12465, U771_16775, U771_24455.
Step 7: 3-Ketopimeloyl-[acp] methyl ester => 3-Hydroxypimeloyl-[acp] methyl ester. 3-Ketopimeloyl-[acp] methyl ester + NADPH + H+ <=> 3-Hydroxypimeloyl-[acp] methyl ester + NADP+ (R10120, EC 1.1.1.100). Catalysed by 3-oxoacyl-[acyl-carrier protein] reductase: fabG, U771_03605, U771_06530, U771_06535, U771_11810, U771_18425, U771_18810, U771_24150.
Step 8: 3-Hydroxypimeloyl-[acp] methyl ester => Enoylpimeloyl-[acp] methyl ester. 3-Hydroxypimeloyl-[acp] methyl ester <=> Enoylpimeloyl-[acp] methyl ester + H2O (R10121, EC 4.2.1.59). Catalysed by 3-hydroxyacyl-[acyl-carrier-protein] dehydratase: U771_07560.
Step 9: Enoylpimeloyl-[acp] methyl ester => Pimeloyl-[acyl-carrier protein] methyl ester. Enoylpimeloyl-[acp] methyl ester + NADPH + H+ <=> Pimeloyl-[acyl-carrier protein] methyl ester + NADP+ (R10122, EC 1.3.1.10). Catalysed by enoyl-[acyl-carrier protein] reductase I: U771_12480.
Step 10: Pimeloyl-[acyl-carrier protein] methyl ester => Pimeloyl-[acyl-carrier protein]. Pimeloyl-[acyl-carrier protein] methyl ester + H2O <=> Pimeloyl-[acyl-carrier protein] + Methanol (R09725, EC 3.1.1.85). Catalysed by pimeloyl-[acyl-carrier protein] methyl ester esterase: U771_29040.

Riboflavin biosynthesis, plants and bacteria, GTP => riboflavin/FMN/FAD (module M00125, complete in this genome)
Step 1: GTP => 2,5-Diamino-6-(5-phospho-D-ribosylamino)pyrimidin-4(3H)-one. GTP + 4 H2O <=> Formate + 2,5-Diamino-6-(5-phospho-D-ribosylamino)pyrimidin-4(3H)-one + 2 Orthophosphate (R00425, EC 3.5.4.25). Catalysed by GTP cyclohydrolase II: U771_28250; 3,4-dihydroxy 2-butanone 4-phosphate synthase / GTP cyclohydrolase II: U771_12190, U771_28270.
Step 2: 2,5-Diamino-6-(5-phospho-D-ribosylamino)pyrimidin-4(3H)-one => 5-Amino-6-(5'-phosphoribosylamino)uracil. 2,5-Diamino-6-(5-phospho-D-ribosylamino)pyrimidin-4(3H)-one + H2O <=> 5-Amino-6-(5'-phosphoribosylamino)uracil + Ammonia (R03459, EC 3.5.4.26). Catalysed by diaminohydroxyphosphoribosylaminopyrimidine deaminase / 5-amino-6-(5-phosphoribosylamino)uracil reductase: ribD (U771_28280).
Step 3: 5-Amino-6-(5'-phosphoribosylamino)uracil => 5-Amino-6-(5'-phospho-D-ribitylamino)uracil. 5-Amino-6-(5'-phospho-D-ribitylamino)uracil + NADP+ <=> 5-Amino-6-(5'-phosphoribosylamino)uracil + NADPH + H+ (R03458, EC 1.1.1.193). Catalysed by diaminohydroxyphosphoribosylaminopyrimidine deaminase / 5-amino-6-(5-phosphoribosylamino)uracil reductase: ribD.
Step 4: 5-Amino-6-(5'-phospho-D-ribitylamino)uracil => 5-Amino-6-(1-D-ribitylamino)uracil. 5-Amino-6-(5'-phospho-D-ribitylamino)uracil + H2O <=> 5-Amino-6-(1-D-ribitylamino)uracil + Orthophosphate (R07280, EC 3.1.3.104). Catalysed by FMN hydrolase / 5-amino-6-(5-phospho-D-ribitylamino)uracil phosphatase: U771_30745.
Step 5: New starting compound: D-Ribulose 5-phosphate => L-3,4-Dihydroxybutan-2-one 4-phosphate. D-Ribulose 5-phosphate <=> L-3,4-Dihydroxybutan-2-one 4-phosphate + Formate (R07281, EC 4.1.99.12). Catalysed by 3,4-dihydroxy 2-butanone 4-phosphate synthase / GTP cyclohydrolase II: U771_12190, U771_28270.
Step 6: 5-Amino-6-(1-D-ribitylamino)uracil + L-3,4-Dihydroxybutan-2-one 4-phosphate => 6,7-Dimethyl-8-(D-ribityl)lumazine. 5-Amino-6-(1-D-ribitylamino)uracil + L-3,4-Dihydroxybutan-2-one 4-phosphate <=> 6,7-Dimethyl-8-(D-ribityl)lumazine + 2 H2O + Orthophosphate (R04457, EC 2.5.1.78). Catalysed by 6,7-dimethyl-8-ribityllumazine synthase: U771_24700, ribH (U771_28265).
Step 7: 6,7-Dimethyl-8-(D-ribityl)lumazine => Riboflavin. 2 6,7-Dimethyl-8-(D-ribityl)lumazine <=> Riboflavin + 5-Amino-6-(1-D-ribitylamino)uracil (R00066, EC 2.5.1.9). Catalysed by riboflavin synthase: U771_28275.
Step 8: Riboflavin => FMN. ATP + Riboflavin <=> ADP + FMN (R00549, EC 2.7.1.26). Catalysed by riboflavin kinase / FMN adenylyltransferase: U771_04380.
Step 9: FMN => FAD. ATP + FMN <=> Diphosphate + FAD (R00161, EC 2.7.7.2). Catalysed by riboflavin kinase / FMN adenylyltransferase: U771_04380.

Ubiquinone biosynthesis, prokaryotes, chorismate (+ polyprenyl-PP) => ubiquinol (module M00117, complete in this genome)
Step 1: Chorismate <=> 4-Hydroxybenzoate. 4-Hydroxybenzoate + Pyruvate <=> Chorismate (R01302, EC 4.1.3.40). Catalysed by chorismate lyase: U771_31195.
Step 2: 4-Hydroxybenzoate + all-trans-Polyprenyl diphosphate => 4-Hydroxy-3-polyprenylbenzoate. all-trans-Polyprenyl diphosphate + 4-Hydroxybenzoate <=> 4-Hydroxy-3-polyprenylbenzoate + Diphosphate (R05000, EC 2.5.1.39). Catalysed by 4-hydroxybenzoate polyprenyltransferase: ubiA (U771_31200).
Step 3: 4-Hydroxy-3-polyprenylbenzoate => 2-Polyprenylphenol. 2-Polyprenylphenol + CO2 <=> 4-Hydroxy-3-polyprenylbenzoate (R04985, EC 4.1.1.98). Catalysed by 4-hydroxy-3-polyprenylbenzoate decarboxylase: U771_30480; flavin prenyltransferase: U771_27970.
Step 4: 2-Polyprenylphenol => 2-Polyprenyl-6-hydroxyphenol. 2-Polyprenylphenol + NADPH + H+ + Oxygen <=> 2-Polyprenyl-6-hydroxyphenol + NADP+ + H2O (R08768, EC 1.14.13.240). Catalysed by 2-polyprenylphenol 6-hydroxylase: U771_30380.
Step 5: 2-Polyprenyl-6-hydroxyphenol => 2-Polyprenyl-6-methoxyphenol. 2-Polyprenyl-6-hydroxyphenol + S-Adenosyl-L-methionine <=> 2-Polyprenyl-6-methoxyphenol + S-Adenosyl-L-homocysteine (R08769, EC 2.1.1.222). Catalysed by 2-polyprenyl-6-hydroxyphenyl methylase / 3-demethylubiquinone-9 3-methyltransferase: U771_09255.
Step 6: 2-Polyprenyl-6-methoxyphenol => 2-Methoxy-6-all-trans-polyprenyl-1,4-benzoquinol. 2-Polyprenyl-6-methoxyphenol + Oxygen <=> 2-Methoxy-6-all-trans-polyprenyl-1,4-benzoquinol + H2O (R12658, EC 1.14.13.-). Catalysed by 2-octaprenyl-6-methoxyphenol hydroxylase: U771_30390.
Step 7: 2-Methoxy-6-all-trans-polyprenyl-1,4-benzoquinol => 5-Methoxy-2-methyl-3-(all-trans-polyprenyl)benzene-1,4-diol. S-Adenosyl-L-methionine + 2-Methoxy-6-all-trans-polyprenyl-1,4-benzoquinol <=> S-Adenosyl-L-homocysteine + 5-Methoxy-2-methyl-3-(all-trans-polyprenyl)benzene-1,4-diol (R09737, EC 2.1.1.201). Catalysed by demethylmenaquinone methyltransferase / 2-methoxy-6-polyprenyl-1,4-benzoquinol methylase: ubiE (U771_02280).
Step 8: 5-Methoxy-2-methyl-3-(all-trans-polyprenyl)benzene-1,4-diol => 3-Demethylubiquinol. 5-Methoxy-2-methyl-3-(all-trans-polyprenyl)benzene-1,4-diol + Reduced acceptor + Oxygen <=> 3-Demethylubiquinol + Acceptor + H2O (R12067, EC 1.14.99.60). Catalysed by 3-demethoxyubiquinol 3-hydroxylase: U771_26465, U771_28730.
Step 9: 3-Demethylubiquinol => Ubiquinol. S-Adenosyl-L-methionine + 3-Demethylubiquinol <=> S-Adenosyl-L-homocysteine + Ubiquinol (R12657, EC 2.1.1.64). Catalysed by 2-polyprenyl-6-hydroxyphenyl methylase / 3-demethylubiquinone-9 3-methyltransferase: U771_09255.

Siroheme biosynthesis, glutamyl-tRNA => siroheme (module M00846, complete in this genome)
Step 1: L-Glutamyl-tRNA(Glu) => (S)-4-Amino-5-oxopentanoate. Reaction R04109 (U771_04225), as in step 2 of module M00121.
Step 2: (S)-4-Amino-5-oxopentanoate => 5-Aminolevulinate. Reaction R02272 (U771_27780), as in step 3 of module M00121.
Step 3: 5-Aminolevulinate => Porphobilinogen. Reaction R00036 (U771_11120, U771_30565), as in step 4 of module M00121.
Step 4: Porphobilinogen => Hydroxymethylbilane. Reaction R00084 (U771_30670), as in step 5 of module M00121.
Step 5: Hydroxymethylbilane => Uroporphyrinogen III. Reaction R03165 (U771_30664), as in step 6 of module M00121.
Step 6: Uroporphyrinogen III => Precorrin 2. 2 S-Adenosyl-L-methionine + Uroporphyrinogen III <=> 2 S-Adenosyl-L-homocysteine + Precorrin 2 (R03194, EC 2.1.1.107). Catalysed by uroporphyrin-III C-methyltransferase / precorrin-2 dehydrogenase / sirohydrochlorin ferrochelatase: U771_20015; uroporphyrin-III C-methyltransferase: U771_13700, U771_23970; uroporphyrin-III C-methyltransferase: U771_30662.
Step 7: Precorrin 2 => Sirohydrochlorin. Precorrin 2 + NAD+ <=> Sirohydrochlorin + NADH + H+ (R03947, EC 1.3.1.76). Catalysed by uroporphyrin-III C-methyltransferase / precorrin-2 dehydrogenase / sirohydrochlorin ferrochelatase: U771_20015.
Step 8: Sirohydrochlorin => Siroheme. Siroheme + 2 H+ <=> Fe2+ + Sirohydrochlorin (R02864, EC 4.99.1.4). Catalysed by uroporphyrin-III C-methyltransferase / precorrin-2 dehydrogenase / sirohydrochlorin ferrochelatase: U771_20015.

Tetrahydrofolate biosynthesis, GTP => THF (module M00126, complete in this genome)
Step 1: GTP => Formamidopyrimidine nucleoside triphosphate. GTP + H2O <=> Formamidopyrimidine nucleoside triphosphate (R00428, EC 3.5.4.16). Catalysed by GTP cyclohydrolase IA: U771_22645, U771_26655; GTP cyclohydrolase IB: U771_31490.
Step 2: Formamidopyrimidine nucleoside triphosphate => 2,5-Diaminopyrimidine nucleoside triphosphate. Formamidopyrimidine nucleoside triphosphate + H2O <=> 2,5-Diaminopyrimidine nucleoside triphosphate + Formate (R05046, EC 3.5.4.16). Catalysed by GTP cyclohydrolase IA: U771_22645, U771_26655; GTP cyclohydrolase IB: U771_31490.
Step 3: 2,5-Diaminopyrimidine nucleoside triphosphate <=> 2,5-Diamino-6-(5'-triphosphoryl-3',4'-trihydroxy-2'-oxopentyl)-amino-4-oxopyrimidine (R05048, EC 3.5.4.16). Catalysed by GTP cyclohydrolase IA: U771_22645, U771_26655; GTP cyclohydrolase IB: U771_31490.
Step 4: 2,5-Diamino-6-(5'-triphosphoryl-3',4'-trihydroxy-2'-oxopentyl)-amino-4-oxopyrimidine => 7,8-Dihydroneopterin 3'-triphosphate. 7,8-Dihydroneopterin 3'-triphosphate + H2O <=> 2,5-Diamino-6-(5'-triphosphoryl-3',4'-trihydroxy-2'-oxopentyl)-amino-4-oxopyrimidine (R04639, EC 3.5.4.16). Catalysed by GTP cyclohydrolase IA: U771_22645, U771_26655; GTP cyclohydrolase IB: U771_31490.
Step 5: 7,8-Dihydroneopterin 3'-triphosphate => Dihydroneopterin phosphate. Reaction R04638.
Step 6: Dihydroneopterin phosphate => 7,8-Dihydroneopterin. Reaction R04621.
* Alternative to steps 5-6: 7,8-Dihydroneopterin 3'-triphosphate => 7,8-Dihydroneopterin. 7,8-Dihydroneopterin 3'-triphosphate + 3 H2O <=> 7,8-Dihydroneopterin + 3 Orthophosphate (R04620, EC 3.1.3.1). Catalysed by alkaline phosphatase D: U771_05220, U771_10355.
Step 7: 7,8-Dihydroneopterin => 6-(Hydroxymethyl)-7,8-dihydropterin. 7,8-Dihydroneopterin <=> Glycolaldehyde + 6-(Hydroxymethyl)-7,8-dihydropterin (R03504, EC 4.1.2.25). Catalysed by 7,8-dihydroneopterin aldolase/epimerase/oxygenase: folB (U771_28895).
Step 8: 6-(Hydroxymethyl)-7,8-dihydropterin => 6-Hydroxymethyl-7,8-dihydropterin diphosphate. ATP + 6-(Hydroxymethyl)-7,8-dihydropterin <=> AMP + 6-Hydroxymethyl-7,8-dihydropterin diphosphate (R03503, EC 2.7.6.3). Catalysed by 2-amino-4-hydroxy-6-hydroxymethyldihydropteridine diphosphokinase: U771_27035, U771_28890.
Step 9: From the product of step 7: 6-(Hydroxymethyl)-7,8-dihydropterin => Dihydropteroate. 6-(Hydroxymethyl)-7,8-dihydropterin + 4-Aminobenzoate <=> Dihydropteroate + H2O (R03066, EC 2.5.1.15). Catalysed by dihydropteroate synthase: folP (U771_27135).
Step 10: From the product of step 8: 6-Hydroxymethyl-7,8-dihydropterin diphosphate => Dihydropteroate. 6-Hydroxymethyl-7,8-dihydropterin diphosphate + 4-Aminobenzoate <=> Diphosphate + Dihydropteroate (R03067, EC 2.5.1.15). Catalysed by dihydropteroate synthase: folP.
Step 11: Dihydropteroate => Dihydrofolate. ATP + Dihydropteroate + L-Glutamate <=> ADP + Orthophosphate + Dihydrofolate (R02237, EC 6.3.2.12, 6.3.2.17). Catalysed by dihydrofolate synthase / folylpolyglutamate synthase: U771_21915.
Step 12: Dihydrofolate <=> Tetrahydrofolate. Tetrahydrofolate + NAD+ <=> Dihydrofolate + NADH + H+ (R00936, EC 1.5.1.3). Catalysed by dihydrofolate reductase: U771_30025. Alternatively: Tetrahydrofolate + NADP+ <=> Dihydrofolate + NADPH + H+ (R00939, EC 1.5.1.3). Catalysed by dihydrofolate reductase: U771_30025.

Pyridoxal phosphate biosynthesis, erythrose-4P => pyridoxal-P (module M00124, complete in this genome)
Step 1: D-Erythrose 4-phosphate <=> 4-Phospho-D-erythronate. D-Erythrose 4-phosphate + NAD+ + H2O <=> 4-Phospho-D-erythronate + NADH + H+ (R01825, EC 1.2.1.72). Catalysed by D-erythrose 4-phosphate dehydrogenase: gapA (U771_29530).
Step 2: 4-Phospho-D-erythronate <=> 2-Oxo-3-hydroxy-4-phosphobutanoate. 4-Phospho-D-erythronate + NAD+ <=> 2-Oxo-3-hydroxy-4-phosphobutanoate + NADH + H+ (R04210, EC 1.1.1.290). Catalysed by erythronate-4-phosphate dehydrogenase: U771_08860.
Step 3: 2-Oxo-3-hydroxy-4-phosphobutanoate <=> O-Phospho-4-hydroxy-L-threonine. O-Phospho-4-hydroxy-L-threonine + 2-Oxoglutarate <=> 2-Oxo-3-hydroxy-4-phosphobutanoate + L-Glutamate (R05085, EC 2.6.1.52). Catalysed by phosphoserine aminotransferase: U771_09275.
Step 4: O-Phospho-4-hydroxy-L-threonine => 2-Amino-3-oxo-4-phosphonooxybutyrate. O-Phospho-4-hydroxy-L-threonine + NAD+ <=> 2-Amino-3-oxo-4-phosphonooxybutyrate + NADH + H+ (R05681, EC 1.1.1.262). Catalysed by 4-hydroxythreonine-4-phosphate dehydrogenase: pdxA (U771_28845).
Step 5: 2-Amino-3-oxo-4-phosphonooxybutyrate => 3-Amino-2-oxopropyl phosphate. 2-Amino-3-oxo-4-phosphonooxybutyrate <=> 3-Amino-2-oxopropyl phosphate + CO2 (R07406, EC 1.1.1.262). Catalysed by 4-hydroxythreonine-4-phosphate dehydrogenase: pdxA.
Step 6: 3-Amino-2-oxopropyl phosphate => Pyridoxine phosphate. 3-Amino-2-oxopropyl phosphate + 1-Deoxy-D-xylulose 5-phosphate <=> Pyridoxine phosphate + Orthophosphate + 2 H2O (R05838, EC 2.6.99.2). Catalysed by pyridoxine 5-phosphate synthase: U771_06470.
Step 7: Pyridoxine phosphate => Pyridoxal phosphate. Pyridoxine phosphate + Oxygen <=> Hydrogen peroxide + Pyridoxal phosphate (R00278, EC 1.4.3.5). Catalysed by pyridoxamine 5'-phosphate oxidase: U771_07805, U771_13825.

Pyrimidine ribonucleotide biosynthesis, UMP => UDP/UTP,CDP/CTP (module M00052, complete in this genome)
Step 1: UMP <=> UDP. ATP + UMP <=> ADP + UDP (R00158, EC 2.7.4.22). Catalysed by uridylate kinase: U771_07515.
Step 2: UDP <=> UTP. ATP + UDP <=> ADP + UTP (R00156, EC 2.7.4.6). Catalysed by nucleoside-diphosphate kinase: U771_26280.
Step 3: UTP => CTP. ATP + UTP + Ammonia <=> ADP + Orthophosphate + CTP (R00571, EC 6.3.4.2). Catalysed by CTP synthase: pyrG (U771_07595). Alternatively: ATP + UTP + L-Glutamine + H2O <=> ADP + Orthophosphate + CTP + L-Glutamate (R00573, EC 6.3.4.2). Catalysed by CTP synthase: pyrG.
Step 4: CTP <=> CDP. ATP + CDP <=> ADP + CTP (R00570, EC 2.7.4.6). Catalysed by nucleoside-diphosphate kinase: U771_26280.

NAD biosynthesis, aspartate => quinolinate => NAD (module M00115, complete in this genome)
Step 1: L-Aspartate => Iminoaspartate. L-Aspartate + Oxygen <=> Iminoaspartate + Hydrogen peroxide (R00481, EC 1.4.3.16). Catalysed by L-aspartate oxidase: U771_08430.
Step 2: Iminoaspartate => Quinolinate. Quinolinate + 2 H2O + Orthophosphate <=> Iminoaspartate + Glycerone phosphate (R04292, EC 2.5.1.72). Catalysed by quinolinate synthase: U771_25415.
Step 3: Quinolinate => Nicotinate D-ribonucleotide. Nicotinate D-ribonucleotide + Diphosphate + CO2 <=> Quinolinate + 5-Phospho-alpha-D-ribose 1-diphosphate (R03348, EC 2.4.2.19). Catalysed by nicotinate-nucleotide pyrophosphorylase (carboxylating): U771_05165.
Step 4: Nicotinate D-ribonucleotide => Deamino-NAD+. ATP + Nicotinate D-ribonucleotide <=> Diphosphate + Deamino-NAD+ (R03005, EC 2.7.7.18). Catalysed by nicotinate-nucleotide adenylyltransferase: U771_27915.
Step 5: Deamino-NAD+ => NAD+. ATP + Deamino-NAD+ + Ammonia <=> AMP + Diphosphate + NAD+ (R00189, EC 6.3.1.5). Catalysed by NAD+ synthase: U771_03170, U771_13015.

Coenzyme A biosynthesis, pantothenate => CoA (module M00120, complete in this genome)
Step 1: Pantothenate => D-4'-Phosphopantothenate. ATP + Pantothenate <=> ADP + D-4'-Phosphopantothenate (R03018, EC 2.7.1.33). Catalysed by type III pantothenate kinase: U771_28645.
Step 2: D-4'-Phosphopantothenate => (R)-4'-Phosphopantothenoyl-L-cysteine. CTP + D-4'-Phosphopantothenate + L-Cysteine <=> CMP + Diphosphate + (R)-4'-Phosphopantothenoyl-L-cysteine (R04231, EC 6.3.2.5). Catalysed by phosphopantothenoylcysteine decarboxylase / phosphopantothenate---cysteine ligase: U771_30910.
Step 3: (R)-4'-Phosphopantothenoyl-L-cysteine => Pantetheine 4'-phosphate. (R)-4'-Phosphopantothenoyl-L-cysteine <=> Pantetheine 4'-phosphate + CO2 (R03269, EC 4.1.1.36). Catalysed by phosphopantothenoylcysteine decarboxylase / phosphopantothenate---cysteine ligase: U771_30910.
Step 4: Pantetheine 4'-phosphate => Dephospho-CoA. ATP + Pantetheine 4'-phosphate <=> Diphosphate + Dephospho-CoA (R03035, EC 2.7.7.3). Catalysed by pantetheine-phosphate adenylyltransferase: U771_29980.
Step 5: Dephospho-CoA => CoA. ATP + Dephospho-CoA <=> ADP + CoA (R00130, EC 2.7.1.24). Catalysed by dephospho-CoA kinase: coaE (U771_05130).

Biotin biosynthesis, pimeloyl-ACP/CoA => biotin (module M00123, complete in this genome)
Step 1: Pimeloyl-[acyl-carrier protein] => 8-Amino-7-oxononanoate. Pimeloyl-[acyl-carrier protein] + L-Alanine <=> 8-Amino-7-oxononanoate + Acyl-carrier protein + CO2 (R10124, EC 2.3.1.47). Catalysed by 8-amino-7-oxononanoate synthase: U771_12435, U771_29045.
Step 2: New starting compound: Pimeloyl-CoA => 8-Amino-7-oxononanoate. Pimeloyl-CoA + L-Alanine <=> 8-Amino-7-oxononanoate + CoA + CO2 (R03210, EC 2.3.1.47). Catalysed by 8-amino-7-oxononanoate synthase: U771_12435, U771_29045.
Step 3: 8-Amino-7-oxononanoate => 7,8-Diaminononanoate. S-Adenosyl-L-methionine + 8-Amino-7-oxononanoate <=> S-Adenosyl-4-methylthio-2-oxobutanoate + 7,8-Diaminononanoate (R03231, EC 2.6.1.62). Catalysed by adenosylmethionine---8-amino-7-oxononanoate aminotransferase: U771_29635.
Step 4: 7,8-Diaminononanoate => Dethiobiotin. ATP + 7,8-Diaminononanoate + CO2 <=> ADP + Orthophosphate + Dethiobiotin (R03182, EC 6.3.3.3). Catalysed by dethiobiotin synthetase: U771_29030.
Step 5: Dethiobiotin => Biotin. Dethiobiotin + Sulfur donor + 2 S-Adenosyl-L-methionine + 2 e- + 2 H+ <=> Biotin + 2 L-Methionine + 2 5'-Deoxyadenosine (R01078, EC 2.8.1.6). Catalysed by biotin synthase: U771_29050.

Molybdenum cofactor biosynthesis, GTP => molybdenum cofactor (module M00880, complete in this genome)
Step 1: GTP => (8S)-3',8-Cyclo-7,8-dihydroguanosine 5'-triphosphate. GTP + S-Adenosyl-L-methionine + Reduced acceptor <=> (8S)-3',8-Cyclo-7,8-dihydroguanosine 5'-triphosphate + 5'-Deoxyadenosine + L-Methionine + Acceptor (R09394, EC 4.1.99.22). Catalysed by GTP 3',8-cyclase: U771_13935, U771_24420.
Step 2: (8S)-3',8-Cyclo-7,8-dihydroguanosine 5'-triphosphate => Precursor Z. (8S)-3',8-Cyclo-7,8-dihydroguanosine 5'-triphosphate + H2O <=> Precursor Z + Diphosphate (R11372, EC 4.6.1.17). Catalysed by cyclic pyranopterin monophosphate synthase: moaC (U771_06145).
Step 3: Precursor Z => Molybdopterin. Precursor Z + 2 Thiocarboxy-[sulfur-carrier protein] <=> Molybdopterin + 2 Sulfur-carrier protein (R09395, EC 2.8.1.12). Catalysed by molybdopterin synthase catalytic subunit: U771_06155.
Step 4: Molybdopterin => Adenylated molybdopterin. ATP + Molybdopterin <=> Diphosphate + Adenylated molybdopterin (R09726, EC 2.7.7.75). Catalysed by molybdopterin adenylyltransferase: U771_09835, U771_13830.
Step 5: Adenylated molybdopterin => Molybdoenzyme molybdenum cofactor. Adenylated molybdopterin + Molybdate <=> Molybdoenzyme molybdenum cofactor + AMP + H2O (R09735, EC 2.10.1.1). Catalysed by molybdopterin molybdotransferase: U771_09840, U771_13835.
